Lactobacillus coryniformis subsp coryniformis KCTC 3167 (ModelSEED/AGORA2_models): Pentose and glucuronate interconversions
Organism: Loigolactobacillus coryniformis
3 reactions and 8 genes.
The model file names no subsystems; reactions are grouped by the subsystem or pathway that their identifiers have in BiGG, VMH, KEGG or MetaCyc, so a group may be only a fragment of its pathway.

1. L-arabinitol:NADP oxidoreductase (ABTOXy), EC 1.1.1.21
   L-arabinitol + NADP+ <=> L-arabinose + H+ + NADPH  (cytoplasm)
   Genes: LACCS_RS0111050 or LACCS_RS0113225 or LACCS_RS0110700 or LACCS_RS0102510 or LACCS_RS0107050

2. Lacaldehyde reductase (R-propane-1,2-diol forming), NADPH (LCARRy), EC 1.1.1.21
   H+ + (R)-lactaldehyde + NADPH <=> (R)-propane-1,2-diol + NADP+  (cytoplasm)
   Genes: LACCS_RS0105045

3. Rhamnulokinase (RMK2), EC 2.7.1.5
   ATP + L-xylulose <=> ADP + H+ + L-Xylulose 1-phosphate  (cytoplasm)
   Genes: LACCS_RS0113795 or LACCS_RS0112940